One subsystem of 1122619.3 (emmamglass/ProbioticsAndWomensHealth), a genome-scale metabolic model of Oligella ureolytica DSM 18253: 4 reactions and 3 genes.
The model file names no subsystems; reactions are grouped by the subsystem or pathway that their identifiers have in BiGG, VMH, KEGG or MetaCyc, so a group may be only a fragment of its pathway.
The model names genes by KEGG entries, such as lxy:O159_27230. These are probably homologs, not this organism's own genes.

reaction | equation | compartment | EC | gene rule | PMID
Beta-D-Glucosyl-2-Coumarinate Glucohydrolase | beta-D-Glucosyl-2-coumarinate + H2O <-> beta-D-Glucose + 2-Coumarinate | cytosol | 3.2.1.21 | lxy:O159_27230 | -
S-Adenosyl-L-Methionine:Caffeoyl-Coa 3-O-Methyltransferase | 5-Hydroxyferuloyl-CoA + S-Adenosyl-L-methionine <-> Sinapoyl-CoA + S-Adenosyl-homocysteine + H+ | cytosol | 2.1.1.104 | rrs:RoseRS_2965 | -
phenylacrylic acid decarboxylase | 4-Coumarate + H+ -> 4-Vinylphenol + CO2 | cytosol | 4.1.1.- | our:CEQ07_09880 | -
rxn02415 | Caffeate + H+ -> 3,4-Dihydroxystyrene + CO2 | cytosol | 4.1.1.- | our:CEQ07_09880 | -

Genes: lxy:O159_27230, rrs:RoseRS_2965, our:CEQ07_09880

Subsystem: Phenylpropanoid biosynthesis